Cardiolipin Biosynthesis CL(12:0/16:1(9Z)/18:0/24:0) (PW007452)

Organism: Saccharomyces cerevisiae S288C
Source: YMDB

Proteins
Probable 1-acyl-sn-glycerol-3-phosphate acyltransferase (SLC1, YDL052C, P33333); Glycerol-3-phosphate O-acyltransferase 1 (GPT1, YBL011W, P32784); Glycerol-3-phosphate O-acyltransferase 2 (GPT2, YKR067W, P36148); Lysophospholipid acyltransferase (ALE1, YOR175C, Q08548); CDP-diacylglycerol--glycerol-3-phosphate 3-phosphatidyltransferase (PGS1, YCL004W, P25578); Phosphatidate cytidylyltransferase (CDS1, YBR029C, P38221); Cardiolipin synthase (CRD1, YDL142C, Q07560); Lipase 5 (TGL5, YOR081C, Q12043); Lipase 4 (TGL4, YKR089C, P36165); Phosphatidylglycerophosphatase GEP4, mitochondrial (GEP4, YHR100C, P38812); Taz1p (N1NWI7); Cld1p (N1P9W4); Mitochondrial distribution and morphology protein 35 (MDM35, YKL053C-A, O60200); Mitochondrial distribution and morphology protein 10 (MDM10, YAL010C, P18409); Maintenance of mitochondrial morphology protein 1 (MMM1, YLL006W, P41800); Mitochondrial distribution and morphology protein 34 (MDM34, YGL219C, P53083); Phosphatidate cytidylyltransferase, mitochondrial (TAM41, YGR046W, P53230); Protein UPS1, mitochondrial (UPS1, YLR193C, Q05776); Lysophosphatidic acid:oleoyl-CoA acyltransferase 1 (LOA1, YPR139C, Q06508); Mitochondrial distribution and morphology protein 12 (MDM12, YOL009C, Q92328)

Metabolites
Coenzyme A; Glycerol 3-phosphate; Pyrophosphate; LPA(16:0/0:0); Cytidine triphosphate; Palmityl-CoA; Dihydroxyacetone phosphate; Cytidine monophosphate; NADPH; NADP; hexadec-2-enoyl-CoA; palmitoyl-CoA; hydron; water; phosphate; PA(12:0/16:1(9Z)); PA(16:0/16:1(9Z)); CL(12:0/16:1(9Z)/18:0/24:0); 1-MLCL(0:0/12:0/16:1(9Z)/18:0); 2-MLCL(12:0/16:1(9Z)/18:0/0:0); CDP-DG(12:0/16:1(9Z)); CDP-DG(18:0/24:0); PGP(16:0/16:0); PG(16:0/16:0); Glycerone phosphate

Reactions of these enzymes among the pathway's metabolites
1. PA(12:0/16:1(9Z)) + Hydrogen Ion + Cytidine triphosphate => Pyrophosphate + CDP-DG(12:0/16:1(9Z)); enzyme: Phosphatidate cytidylyltransferase (CDS1), Phosphatidate cytidylyltransferase, mitochondrial (TAM41)
2. CDP-DG(12:0/16:1(9Z)) + Glycerol 3-phosphate => PGP(16:0/16:0) + Hydrogen Ion + Cytidine monophosphate; enzyme: CDP-diacylglycerol--glycerol-3-phosphate 3-phosphatidyltransferase (PGS1)
3. PGP(16:0/16:0) + water => phosphate + PG(16:0/16:0); enzyme: Phosphatidylglycerophosphatase GEP4, mitochondrial (GEP4)
4. PG(16:0/16:0) + CDP-DG(18:0/24:0) => Cytidine monophosphate + Hydrogen Ion + CL(12:0/16:1(9Z)/18:0/24:0); enzyme: Cardiolipin synthase (CRD1)
5. CL(12:0/16:1(9Z)/18:0/24:0) => 1-MLCL(0:0/12:0/16:1(9Z)/18:0); enzyme: Cld1p (N1P9W4)
6. 2-MLCL(12:0/16:1(9Z)/18:0/0:0) => CL(12:0/16:1(9Z)/18:0/24:0); enzyme: Taz1p (N1NWI7)